One subsystem of newOryzae (nachonase/corOryzae), a genome-scale metabolic model of an organism or community that the file does not name: 4 reactions and 6 genes.

- 4-aminobutanal + h2o + nad(+) → gamma-aminobutyrate + nadh in the cytosol. 4-aminobutanal:NAD+ 1-oxidoreductase (EC 1.2.1.3, 1.2.1.-, 1.2.1.19), encoded by OAory_01017030 or OAory_01026520 or OAory_01028360 or OAory_01028820 or OAory_01032080 or OAory_01050170. Included by getModelFromHomology
- h2o + lactaldehyde + nad(+) ⇌ (s)-lactate + nadh in the cytosol. NAD-dependent aldehyde dehydrogenase (EC 1.2.1.3), encoded by OAory_01017030 or OAory_01026520 or OAory_01028360 or OAory_01028820 or OAory_01032080 or OAory_01050170. Included by getModelFromHomology
- 3-aminopropanal + h2o + nad(+) → beta-alanine + nadh in the cytosol. 3-aminopropanal:NAD+ oxidoreductase (EC 1.2.1.3, 1.2.1.19, 1.2.1.5), encoded by OAory_01017030 or OAory_01026520 or OAory_01028360 or OAory_01028820 or OAory_01032080 or OAory_01050170. Included by getModelFromHomology
- h2o + lactaldehyde + nad(+) ⇌ (s)-lactate + nadh in the mitochondria. NAD-dependent aldehyde dehydrogenase (EC 1.2.1.3), encoded by OAory_01017030 or OAory_01026520 or OAory_01028360 or OAory_01028820 or OAory_01032080 or OAory_01050170. Included by getModelFromHomology

Genes: OAory_01017030, OAory_01026520, OAory_01028360, OAory_01028820, OAory_01032080, OAory_01050170

Subsystem: beta-Alanine metabolism